ATP-driven transport in an organism or community that the file does not name
Subsystem of SRR9205751.asm1 (Gibbons-Lab/2021_microbiome_course_data), a genome-scale metabolic model of an organism or community that the file does not name. It holds 10 reactions and 7 genes.
The model file names no subsystems; reactions are grouped by the subsystem or pathway that their identifiers have in BiGG, VMH, KEGG or MetaCyc, so a group may be only a fragment of its pathway.

reaction | equation | compartment | EC | gene rule | PMID
ARGabc: L-arginine transport via ABC system | L-Arginine [extracellular space] + ATP [cytosol] + H2O [cytosol] => ADP [cytosol] + L-Arginine [cytosol] + H+ [cytosol] + Phosphate [cytosol] | several | 3.6.3.21 | k141_103_22 or k141_38_150 or k141_88_293 or k141_90_61 | -
ASNabc: L-asparagine transport via ABC system | L-Asparagine [extracellular space] + ATP [cytosol] + H2O [cytosol] => ADP [cytosol] + L-Asparagine [cytosol] + H+ [cytosol] + Phosphate [cytosol] | several | - | k141_103_22 or k141_38_150 or k141_90_61 | -
GLYabc: Glycine transport via ABC system | ATP [cytosol] + Glycine [extracellular space] + H2O [cytosol] => ADP [cytosol] + Glycine [cytosol] + H+ [cytosol] + Phosphate [cytosol] | several | - | k141_103_22 or k141_38_150 or k141_90_61 | -
LYSabc: L-lysine transport via ABC system | ATP [cytosol] + H2O [cytosol] + L-Lysine [extracellular space] => ADP [cytosol] + H+ [cytosol] + L-Lysine [cytosol] + Phosphate [cytosol] | several | 3.6.3.21 | k141_103_22 or k141_38_150 or k141_90_61 | -
NAabc | ATP [cytosol] + H2O [cytosol] + Sodium [extracellular space] => ADP [cytosol] + H+ [cytosol] + Sodium [cytosol] + Phosphate [cytosol] | several | - | k141_90_95 or k141_99_78 | -
PHEabc | ATP [cytosol] + H2O [cytosol] + L-Phenylalanine [extracellular space] => ADP [cytosol] + H+ [cytosol] + L-Phenylalanine [cytosol] + Phosphate [cytosol] | several | - | k141_103_22 or k141_38_150 or k141_90_61 | -
SERabc: L-serine transport via ABC system | ATP [cytosol] + H2O [cytosol] + L-Serine [extracellular space] => ADP [cytosol] + H+ [cytosol] + Phosphate [cytosol] + L-Serine [cytosol] | several | - | k141_103_22 or k141_38_150 or k141_90_61 | -
THRabc: L-threonine transport via ABC system | ATP [cytosol] + H2O [cytosol] + L-Threonine [extracellular space] => ADP [cytosol] + H+ [cytosol] + Phosphate [cytosol] + L-Threonine [cytosol] | several | - | k141_103_22 or k141_38_150 or k141_66_323 or k141_90_61 | -
TRPabc | ATP [cytosol] + H2O [cytosol] + L-Tryptophan [extracellular space] => ADP [cytosol] + H+ [cytosol] + Phosphate [cytosol] + L-Tryptophan [cytosol] | several | - | k141_103_22 or k141_38_150 or k141_90_61 | -
TYRabc | ATP [cytosol] + H2O [cytosol] + L-Tyrosine [extracellular space] => ADP [cytosol] + H+ [cytosol] + Phosphate [cytosol] + L-Tyrosine [cytosol] | several | - | k141_103_22 or k141_38_150 or k141_90_61 | -